Chlorocyclohexane and chlorobenzene degradation - Acinetobacter sp. Tol 5
KEGG pathway aciz00361
Organism: Acinetobacter sp. Tol 5 (Prokaryotes > Bacteria > other Gammaproteobacteria > Acinetobacter)
Genes are placed on KEGG's reference pathway by orthology. The organism may not use every step.
Class: Metabolism > Xenobiotics biodegradation and metabolism

[Benzene/toluene degradation, benzene => catechol / toluene => 3-methylcatechol (module M00547, partly present)]
Step 1: Benzene => cis-1,2-Dihydrobenzene-1,2-diol. Benzene + Oxygen + NADH + H+ <=> cis-1,2-Dihydrobenzene-1,2-diol + NAD+ (R03543, EC 1.14.12.3). Catalysed by benzene/toluene/chlorobenzene dioxygenase subunit alpha: todC1 (TOL5_40060); benzene/toluene/chlorobenzene dioxygenase subunit beta: todC2 (TOL5_40050); benzene/toluene/chlorobenzene dioxygenase ferredoxin component: todB (TOL5_40040).
Step 2: cis-1,2-Dihydrobenzene-1,2-diol => Catechol. cis-1,2-Dihydrobenzene-1,2-diol + NAD+ <=> Catechol + NADH + H+ (R00812, EC 1.3.1.19). Catalysed by cis-1,2-dihydrobenzene-1,2-diol/chlorobenzene dihydrodiol dehydrogenase: todD (TOL5_40020).
Step 3: New starting compound: Toluene => Toluene-cis-dihydrodiol. Toluene + Oxygen + NADH + H+ <=> Toluene-cis-dihydrodiol + NAD+ (R03559, EC 1.14.12.11). Catalysed by benzene/toluene/chlorobenzene dioxygenase subunit alpha: todC1; benzene/toluene/chlorobenzene dioxygenase subunit beta: todC2; benzene/toluene/chlorobenzene dioxygenase ferredoxin component: todB.
Step 4: Toluene-cis-dihydrodiol => 2,3-Dihydroxytoluene. Toluene-cis-dihydrodiol + NAD+ <=> 2,3-Dihydroxytoluene + NADH + H+ (R04088, EC 1.3.1.19). Catalysed by cis-1,2-dihydrobenzene-1,2-diol/chlorobenzene dihydrodiol dehydrogenase: todD.

[Further reactions]
* Benzene => Phenol. Benzene + Oxygen + NADH + H+ <=> Phenol + NAD+ + H2O (R10042, EC 1.14.13.244). Catalysed by phenol/toluene 2-monooxygenase (NADH) P3/A3: mphN (TOL5_10430); phenol/toluene 2-monooxygenase (NADH) P1/A1: mphL (TOL5_10450); phenol/toluene 2-monooxygenase (NADH) P4/A4: mphO (TOL5_10420); phenol/toluene 2-monooxygenase (NADH) P5/A5: mphP (TOL5_10410); phenol/toluene 2-monooxygenase (NADH) P0/A0: mphK (TOL5_10460).
* Phenol => Catechol. Phenol + Oxygen + NADH + H+ <=> Catechol + NAD+ + H2O (R10043, EC 1.14.13.244). Catalysed by phenol/toluene 2-monooxygenase (NADH) P3/A3: mphN; phenol/toluene 2-monooxygenase (NADH) P1/A1: mphL; phenol/toluene 2-monooxygenase (NADH) P4/A4: mphO; phenol/toluene 2-monooxygenase (NADH) P5/A5: mphP; phenol/toluene 2-monooxygenase (NADH) P0/A0: mphK.
* 1,2,4-Trichlorobenzene => 3,4,6-Trichloro-cis-1,2-dihydroxycyclohexa-3,5-diene. 1,2,4-Trichlorobenzene + NADH + H+ + Oxygen <=> 3,4,6-Trichloro-cis-1,2-dihydroxycyclohexa-3,5-diene + NAD+ (R06831, EC 1.14.12.26). Catalysed by benzene/toluene/chlorobenzene dioxygenase subunit alpha: todC1; benzene/toluene/chlorobenzene dioxygenase subunit beta: todC2; benzene/toluene/chlorobenzene dioxygenase ferredoxin component: todB.
* 3,4,6-Trichloro-cis-1,2-dihydroxycyclohexa-3,5-diene => 3,4,6-Trichlorocatechol. 3,4,6-Trichloro-cis-1,2-dihydroxycyclohexa-3,5-diene + NAD+ <=> 3,4,6-Trichlorocatechol + NADH + H+ (R06832, EC 1.3.1.119). Catalysed by cis-1,2-dihydrobenzene-1,2-diol/chlorobenzene dihydrodiol dehydrogenase: todD.
* 1,4-Dichlorobenzene => 3,6-Dichloro-cis-1,2-dihydroxycyclohexa-3,5-diene. 1,4-Dichlorobenzene + Oxygen + NADH + H+ <=> 3,6-Dichloro-cis-1,2-dihydroxycyclohexa-3,5-diene + NAD+ (R05429, EC 1.14.12.26). Catalysed by benzene/toluene/chlorobenzene dioxygenase subunit alpha: todC1; benzene/toluene/chlorobenzene dioxygenase subunit beta: todC2; benzene/toluene/chlorobenzene dioxygenase ferredoxin component: todB.
* 3,6-Dichloro-cis-1,2-dihydroxycyclohexa-3,5-diene => 3,6-Dichlorocatechol. 3,6-Dichloro-cis-1,2-dihydroxycyclohexa-3,5-diene + NAD+ <=> 3,6-Dichlorocatechol + NADH + H+ (R05397, EC 1.3.1.119). Catalysed by cis-1,2-dihydrobenzene-1,2-diol/chlorobenzene dihydrodiol dehydrogenase: todD.
* Chlorobenzene => 3-Chloro-cis-1,2-dihydroxycyclohexa-3,5-diene. Chlorobenzene + Oxygen + NADH + H+ <=> 3-Chloro-cis-1,2-dihydroxycyclohexa-3,5-diene + NAD+ (R06856, EC 1.14.12.26). Catalysed by benzene/toluene/chlorobenzene dioxygenase subunit alpha: todC1; benzene/toluene/chlorobenzene dioxygenase subunit beta: todC2; benzene/toluene/chlorobenzene dioxygenase ferredoxin component: todB.
* 3-Chloro-cis-1,2-dihydroxycyclohexa-3,5-diene => 3-Chlorocatechol. 3-Chloro-cis-1,2-dihydroxycyclohexa-3,5-diene + NAD+ <=> 3-Chlorocatechol + NADH + H+ (R06857, EC 1.3.1.119). Catalysed by cis-1,2-dihydrobenzene-1,2-diol/chlorobenzene dihydrodiol dehydrogenase: todD.
* 4-Chlorocatechol => 3-Chloro-cis,cis-muconate. 4-Chlorocatechol + Oxygen <=> 3-Chloro-cis,cis-muconate (R04258, EC 1.13.11.1). Catalysed by catechol 1,2-dioxygenase: catA_2 (TOL5_10400), catA_3 (TOL5_10520), catA_4 (TOL5_19260).
* 3-Chloro-cis,cis-muconate => Protoanemonin. 3-Chloro-cis,cis-muconate <=> Protoanemonin + Hydrochloric acid + CO2 (R05390, EC 5.5.1.1). Catalysed by muconate cycloisomerase: dgoD (TOL5_10540).
* Tetrachlorocatechol => Tetrachloro-cis,cis-muconate. Tetrachlorocatechol + Oxygen <=> Tetrachloro-cis,cis-muconate (R09134, EC 1.13.11.1). Catalysed by catechol 1,2-dioxygenase: catA_2, catA_3, catA_4.
